AGORA2 Acinetobacter guillouiae CIP 63 46: genome-scale metabolic model of Acinetobacter guillouiae CIP 63 46 (version 2.01)
AGORA2 reconstructs the metabolism of human-associated microbes: drafts from KBase/ModelSEED refined with the DEMETER pipeline (Heinken et al. 2023, PMID 36658342).

The model has 1388 reactions, 1236 metabolites and 725 genes. Metabolites by compartment: cytosol 998, extracellular space 119, periplasm 119.

Subsystems (reactions, genes):
- Transport, periplasmatic: 251, 0
- Glycerophospholipid metabolism: 181, 37
- Fatty acid synthesis: 130, 33
- Exchange/demand reaction: 126, 106
- Nucleotide interconversion: 48, 28
- Cell wall biosynthesis: 32, 21
- Valine, leucine, and isoleucine metabolism: 31, 44
- Lipopolysaccharide biosynthesis: 30, 11
- Citric acid cycle: 24, 17
- Glycolysis/gluconeogenesis: 23, 38
- Ubiquinone and other terpenoid-quinone biosynthesis: 22, 6
- Folate metabolism: 22, 21
- Glycine, serine, alanine, and threonine metabolism: 20, 24
- NAD metabolism: 20, 17
- Reactions with no subsystem: 20, 12
- Pyruvate metabolism: 18, 32
- Peptide metabolism: 18, 4
- Methionine and cysteine metabolism: 17, 17
- Histidine metabolism: 16, 23
- Phenylalanine metabolism: 16, 17
- Arginine and proline metabolism: 15, 24
- Terpenoid backbone biosynthesis: 14, 8
- Glyoxylate and dicarboxylate metabolism: 13, 19
- Purine catabolism: 12, 10
- Vitamin B12 metabolism: 12, 5
- Purine synthesis: 12, 11
- Vitamin B2 metabolism: 12, 12
- Pentose phosphate pathway: 12, 11
- Benzoate degradation: 11, 22
- Vitamin B6 metabolism: 10, 7
- Tryptophan metabolism: 10, 19
- CoA synthesis: 10, 8
- Thiamine metabolism: 10, 9
- Alanine and aspartate metabolism: 10, 19
- Pyrimidine synthesis: 9, 19
- Heme synthesis: 9, 8
- Lysine metabolism: 9, 5
- Butanoate metabolism: 8, 23
- Propanoate metabolism: 8, 11
- Fatty acid oxidation: 8, 13
- Glutamate metabolism: 8, 8
- Urea cycle: 7, 5
- Sulfur metabolism: 7, 14
- Pyrimidine catabolism: 7, 4
- Aminosugar metabolism: 6, 10
- Tyrosine metabolism: 5, 11
- Beta-alanine metabolism: 5, 11
- Biotin metabolism: 5, 7
- Drug metabolism: 5, 1
- Unassigned: 5, 4
- Nucleotide salvage pathway: 4, 3
- Glutathione metabolism: 4, 8
- Pentose and glucuronate interconversions: 3, 3
- Tetrahydrobiopterin metabolism: 3, 4
- Cholesterol metabolism: 3, 2
- Fructose and mannose metabolism: 3, 4
- Naphthalene degradation: 3, 3
- Inositol phosphate metabolism: 3, 1
- Nitrogen metabolism: 3, 2
- ROS detoxification: 3, 7
- Polycyclic aromatic hydrocarbon degradation: 2, 3
- Nucleotide sugar metabolism: 2, 3
- Galactose metabolism: 2, 6
- tRNA Charging: 2, 2
- Others: 2, 2
- Carbon fixation pathways in prokaryotes: 1, 9
- Aminobenzoate degradation: 1, 4
- Phosphonate and phosphinate metabolism: 1, 1
- Miscellaneous: 1, 3
- Biosynthesis of siderophore group nonribosomal peptides: 1, 1
- Aminophosphonate metabolism: 1, 1
- Oxidative phosphorylation: 1, 1